One subsystem of Path2Models BMID000000140844, a genome-scale metabolic model of Owenweeksia hongkongensis (strain DSM 17368 / JCM 12287 / NRRL B-23963): 30 reactions and 61 genes.
The model assigns no subsystems; reactions are grouped by the KEGG pathway of their KEGG reaction, so a group may be only a fragment of its pathway. Arrows are two-way because the pipeline did not curate directions.

1. 5-phosphoribosylamine:diphosphate phospho-alpha-D-ribosyltransferase (glutamate-amidating), EC 2.4.2.14
   H2O + L-glutamine zwitterion + 5-phosphoribosyl diphosphate ⇌ diphosphate(3-) + 5-phosphonato-D-ribosylaminium(1-) + L-glutamate  (intracellular)
   Genes: Oweho_2634 or MetaCyc_GHWV_2633_MONOMER or MetaCyc_GHWV_2666_MONOMER

2. hydrogen-carbonate:L-glutamine amido-ligase (ADP-forming, carbamate-phosphorylating), EC 6.3.5.5
   H2O + 2 ATP + L-glutamine zwitterion + bicarbonate ⇌ 2 H(+) + carbamoyl phosphate(2-) + 2 ADP + L-glutamate + phosphate  (intracellular)
   Genes: Oweho_1405 or Oweho_3087 or MetaCyc_GHWV_1405_MONOMER or MetaCyc_GHWV_3086_MONOMER

3. carbamoyl-phosphate:L-aspartate carbamoyltransferase, EC 2.1.3.2
   H(+) + N-carbamoyl-L-aspartate(2-) + phosphate ⇌ carbamoyl phosphate(2-) + L-aspartate(1-)  (intracellular)
   Genes: Oweho_0423 or MetaCyc_GHWV_423_MONOMER

4. IMP:L-aspartate ligase (GDP-forming), EC 6.3.4.4
   H(+) + IMP(2-) + L-aspartate(1-) + GTP ⇌ 2 H(+) + GDP(2-) + N(6)-(1,2-dicarboxylatoethyl)-AMP(4-) + phosphate  (intracellular)
   Genes: Oweho_0345 or MetaCyc_GHWV_345_MONOMER

5. N6-(1,2-dicarboxyethyl)AMP AMP-lyase (fumarate-forming), EC 4.3.2.2
   AMP + fumarate(2-) ⇌ N(6)-(1,2-dicarboxylatoethyl)-AMP(4-)  (intracellular)
   Genes: Oweho_1299 or MetaCyc_GHWV_1299_MONOMER

6. L-aspartate:ammonia ligase (AMP-forming), EC 6.3.1.1, 6.3.5.4
   H(+) + diphosphate(3-) + AMP + L-asparagine zwitterion ⇌ NH4(+) + ATP + L-aspartate(1-)  (intracellular)
   Genes: Oweho_1065 or Oweho_2026 or Oweho_3309 or Oweho_3371 or MetaCyc_GHWV_1065_MONOMER or MetaCyc_GHWV_3308_MONOMER or MetaCyc_GHWV_3370_MONOMER

7. L-aspartate:L-glutamine amido-ligase (AMP-forming), EC 6.3.5.4
   H2O + ATP + L-glutamine zwitterion + L-aspartate(1-) ⇌ H(+) + diphosphate(3-) + AMP + L-asparagine zwitterion + L-glutamate  (intracellular)
   Genes: Oweho_3309 or Oweho_3371 or Oweho_1065 or Oweho_2026 or MetaCyc_GHWV_3308_MONOMER or MetaCyc_GHWV_3370_MONOMER

8. L-Asparagine amidohydrolase, EC 3.5.1.1, 3.5.1.38, 3.5.5.4
   NH4(+) + L-aspartate(1-) ⇌ L-asparagine zwitterion + H2O  (intracellular)
   Genes: Oweho_2026 or Oweho_1065 or Oweho_3309 or Oweho_3371 or MetaCyc_GHWV_1418_MONOMER or MetaCyc_GHWV_2025_MONOMER

9. L-Aspartate:2-oxoglutarate aminotransferase, EC 2.6.1.1
   oxaloacetate + L-glutamate ⇌ 2-oxoglutarate + L-aspartate(1-)  (intracellular)
   Genes: Oweho_0353 or Oweho_1038 or Oweho_1503 or MetaCyc_GHWV_353_MONOMER or MetaCyc_GHWV_1038_MONOMER or MetaCyc_GHWV_1503_MONOMER or MetaCyc_GHWV_2597_MONOMER

10. L-glutamate:NAD+ oxidoreductase (deaminating), EC 1.4.1.2, 1.4.1.3, 1.4.1.4
   H2O + NAD(+) + L-glutamate ⇌ H(+) + NADH(2-) + NH4(+) + 2-oxoglutarate  (intracellular)
   Genes: Oweho_3153 or Oweho_3438 or Oweho_2160 or Oweho_0353 or Oweho_1038 or Oweho_1503

11. L-Glutamate:NADP+ oxidoreductase (deaminating), EC 1.4.1.13, 1.4.1.2, 1.4.1.3, 1.4.1.4
   H2O + NADP(+) + L-glutamate ⇌ H(+) + NH4(+) + 2-oxoglutarate + NADPH  (intracellular)
   Genes: Oweho_3153 or Oweho_3438 or Oweho_2160 or Oweho_0353 or Oweho_1038 or Oweho_1503 or MetaCyc_GHWV_867_MONOMER or MetaCyc_GHWV_1773_MONOMER or MetaCyc_GHWV_2159_MONOMER or MetaCyc_GHWV_3152_MONOMER or MetaCyc_GHWV_3437_MONOMER

12. L-glutamate:NAD+ oxidoreductase (transaminating), EC 1.4.1.14
   H(+) + NADH(2-) + 2-oxoglutarate + L-glutamine zwitterion ⇌ NAD(+) + 2 L-glutamate  (intracellular)
   Genes: Oweho_0353 or Oweho_1038 or Oweho_1503 or Oweho_2160 or Oweho_3153 or Oweho_3438 or Oweho_3309 or Oweho_3371

13. L-Glutamate:ammonia ligase (ADP-forming), EC 6.3.1.2
   H(+) + L-glutamine zwitterion + ADP + phosphate ⇌ NH4(+) + ATP + L-glutamate  (intracellular)
   Genes: Oweho_1430 or Oweho_0739 or MetaCyc_GHWV_1430_MONOMER

14. L-Glutamine amidohydrolase, EC 1.4.1.13, 1.4.7.1, 3.5.1.2, 3.5.1.38, 4.3.3.6, 6.3.5.4, 6.3.5.5
   H2O + L-glutamine zwitterion ⇌ NH4(+) + L-glutamate  (intracellular)
   Genes: Oweho_0739 or Oweho_1430 or MetaCyc_GHWV_739_MONOMER or MetaCyc_GHWV_1405_MONOMER or MetaCyc_GHWV_3086_MONOMER or MetaCyc_GHWV_3308_MONOMER or MetaCyc_GHWV_3370_MONOMER

15. (S)-1-pyrroline-5-carboxylate:NAD+ oxidoreductase, EC 1.5.1.-, 1.5.1.12
   2 H2O + (S)-1-pyrroline-5-carboxylate + NAD(+) ⇌ H(+) + NADH(2-) + L-glutamate  (intracellular)
   Genes: Oweho_1581

16. (S)-1-pyrroline-5-carboxylate:NADP+ oxidoreductase, EC 1.5.1.12
   2 H2O + (S)-1-pyrroline-5-carboxylate + NADP(+) ⇌ H(+) + NADPH + L-glutamate  (intracellular)
   Genes: Oweho_1581

17. L-glutamine:D-fructose-6-phosphate isomerase (deaminating), EC 2.6.1.16
   L-glutamine zwitterion + beta-D-fructofuranose 6-phosphate(2-) ⇌ 2-ammonio-2-deoxy-D-glucopyranose 6-phosphate(1-) + L-glutamate  (intracellular)
   Genes: Oweho_2691 or Oweho_1938 or MetaCyc_GHWV_2381_MONOMER or MetaCyc_GHWV_2690_MONOMER

18. L-Glutamate:NADP+ oxidoreductase (transaminating), EC 1.4.1.13
   H(+) + 2-oxoglutarate + L-glutamine zwitterion + NADPH ⇌ NADP(+) + 2 L-glutamate  (intracellular)
   Genes: Oweho_0353 or Oweho_1038 or Oweho_1503 or Oweho_2160 or Oweho_3153 or Oweho_3438 or Oweho_3309 or Oweho_3371

19. L-Alanine:2-oxoglutarate aminotransferase, EC 2.6.1.2
   pyruvate + L-glutamate ⇌ 2-oxoglutarate + L-alanine zwitterion  (intracellular)
   Genes: Oweho_1832 or Oweho_0353 or Oweho_1038 or Oweho_1503

20. 4-aminobutanoate:2-oxoglutarate aminotransferase, EC 2.6.1.19
   4-oxobutanoate + L-glutamate ⇌ 4-aminobutanoate + 2-oxoglutarate  (intracellular)
   Genes: MetaCyc_GHWV_2526_MONOMER

21. L-glutamate 1-carboxy-lyase (4-aminobutanoate-forming), EC 4.1.1.15, 4.1.1.19
   H(+) + L-glutamate ⇌ CO(2) + 4-aminobutanoate  (intracellular)
   Genes: MetaCyc_GHWV_805_MONOMER or MetaCyc_GHWV_967_MONOMER or MetaCyc_GHWV_2686_MONOMER

22. Carbon-dioxide:ammonia ligase (ADP-forming,carbamate-phosphorylating), EC 6.3.4.16
   3 H(+) + carbamoyl phosphate(2-) + 2 ADP + phosphate ⇌ CO(2) + NH4(+) + H2O + 2 ATP  (intracellular)
   Genes: MetaCyc_GHWV_1405_MONOMER or MetaCyc_GHWV_3086_MONOMER

23. L-Aspartic acid:oxygen oxidoreductase (deaminating), EC 1.4.3.15, 1.4.3.16, 1.4.3.2
   H2O + dioxygen + L-aspartate(1-) ⇌ NH4(+) + hydrogen peroxide + oxaloacetate  (intracellular)
   Genes: Oweho_3450

24. L-Alanine:NAD+ oxidoreductase (deaminating), EC 1.4.1.1
   H2O + L-alanine zwitterion + NAD(+) ⇌ H(+) + NADH(2-) + NH4(+) + pyruvate  (intracellular)
   Genes: Oweho_1832 or MetaCyc_GHWV_1522_MONOMER or MetaCyc_GHWV_1831_MONOMER

25. Succinate-semialdehyde:NAD+ oxidoreductase, EC 1.2.1.16, 1.2.1.24
   2 H(+) + NADH(2-) + succinate(2-) ⇌ 4-oxobutanoate + H2O + NAD(+)  (intracellular)
   Genes: Oweho_1244 or Oweho_2532 or MetaCyc_GHWV_2531_MONOMER

26. Succinate-semialdehyde:NADP+ oxidoreductase, EC 1.2.1.16, 1.2.1.79
   2 H(+) + succinate(2-) + NADPH ⇌ 4-oxobutanoate + H2O + NADP(+)  (intracellular)
   Genes: Oweho_1244 or Oweho_2532 or MetaCyc_GHWV_2531_MONOMER

27. L-Alanine:glyoxylate aminotransferase, EC 2.6.1.44
   pyruvate + glycine ⇌ L-alanine zwitterion + glyoxylate  (intracellular)
   Genes: Oweho_1832

28. L-alanine:oxaloacetate aminotransferase, EC 2.6.1.12
   pyruvate + L-aspartate(1-) ⇌ L-alanine zwitterion + oxaloacetate  (intracellular)
   Genes: Oweho_1832

29. L-Citrulline:L-aspartate ligase (AMP-forming), EC 6.3.4.5
   H(+) + diphosphate(3-) + AMP + (N(omega)-L-arginino)succinate(1-) ⇌ L-citrulline zwitterion + ATP + L-aspartate(1-)  (intracellular)
   Genes: Oweho_3503 or MetaCyc_GHWV_3502_MONOMER

30. 2-(Nomega-L-arginino)succinate arginine-lyase (fumarate-forming), EC 4.3.2.1
   L-argininium(1+) + fumarate(2-) ⇌ (N(omega)-L-arginino)succinate(1-)  (intracellular)
   Genes: Oweho_3497 or MetaCyc_GHWV_3496_MONOMER

Genes: Oweho_2634, MetaCyc_GHWV_2633_MONOMER, MetaCyc_GHWV_2666_MONOMER, Oweho_1299, MetaCyc_GHWV_1299_MONOMER, Oweho_0345, MetaCyc_GHWV_345_MONOMER, Oweho_1405, Oweho_3087, MetaCyc_GHWV_1405_MONOMER, MetaCyc_GHWV_3086_MONOMER, Oweho_0423, MetaCyc_GHWV_423_MONOMER, Oweho_1065, Oweho_2026, Oweho_3309, Oweho_3371, MetaCyc_GHWV_1065_MONOMER, MetaCyc_GHWV_3308_MONOMER, MetaCyc_GHWV_3370_MONOMER, MetaCyc_GHWV_1418_MONOMER, MetaCyc_GHWV_2025_MONOMER, Oweho_3450, Oweho_0353, Oweho_1038, Oweho_1503, MetaCyc_GHWV_353_MONOMER, MetaCyc_GHWV_1038_MONOMER, MetaCyc_GHWV_1503_MONOMER, MetaCyc_GHWV_2597_MONOMER, Oweho_3503, MetaCyc_GHWV_3502_MONOMER, Oweho_3497, MetaCyc_GHWV_3496_MONOMER, Oweho_1832, MetaCyc_GHWV_1522_MONOMER, MetaCyc_GHWV_1831_MONOMER, Oweho_1244, Oweho_2532, MetaCyc_GHWV_2531_MONOMER, Oweho_3153, Oweho_3438, Oweho_2160, MetaCyc_GHWV_867_MONOMER, MetaCyc_GHWV_1773_MONOMER, MetaCyc_GHWV_2159_MONOMER, MetaCyc_GHWV_3152_MONOMER, MetaCyc_GHWV_3437_MONOMER, Oweho_1430, Oweho_0739, MetaCyc_GHWV_1430_MONOMER, MetaCyc_GHWV_739_MONOMER, Oweho_1581, Oweho_2691, Oweho_1938, MetaCyc_GHWV_2381_MONOMER, MetaCyc_GHWV_2690_MONOMER, MetaCyc_GHWV_805_MONOMER, MetaCyc_GHWV_967_MONOMER, MetaCyc_GHWV_2686_MONOMER, MetaCyc_GHWV_2526_MONOMER

Subsystem: Alanine, aspartate and glutamate metabolism